Purine metabolism in an organism or community that the file does not name
Subsystem of NceranaePA08_1199 (maureencarey/paradigm), a genome-scale metabolic model of an organism or community that the file does not name. It holds 6 reactions and 5 genes.
The model file names no subsystems; reactions are grouped by the subsystem or pathway that their identifiers have in BiGG, VMH, KEGG or MetaCyc, so a group may be only a fragment of its pathway.

1. Nucleoside diphosphate kinase  ATPIDP (NDPK9), EC 2.7.4.6
   ATP + IDP → ADP + ITP  (cytoplasm)
   Genes: AAJ76_2000044444-t41_1-p1

2. Guanylate cyclase (GUAC), EC 4.6.1.1, 4.6.1.2
   GTP → 3',5'-Cyclic GMP + H+ + Diphosphate  (cytoplasm)
   Genes: AAJ76_500036547 or AAJ76_1200055789 or AAJ76_540007827

3. DGTP:pyruvate 2-O-phosphotransferase, cytosol (AGPOP), EC 2.7.1.40
   DGDP + H+ + Phosphoenolpyruvate → DGTP + Pyruvate  (cytoplasm)
   Genes: AAJ76_5600016640

4. ATP:dGDP phosphotransferase, mitochondria (ATDGDmc), EC 2.7.4.6
   ATP + DGDP + H+ → ADP + DGTP  (cytoplasm)
   Genes: AAJ76_2000044444-t41_1-p1

5. ATP:GDP phosphotransferase, mitochondria (ATGDmc), EC 2.7.4.6
   ATP + GDP + H+ → ADP + GTP  (cytoplasm)
   Genes: AAJ76_2000044444-t41_1-p1

6. APS:ATP adenylyltransferase (APATTc), EC 2.7.7.53
   Adenosine 5'-phosphosulfate + ATP → P1,P4-Bis(5'-adenosyl) tetraphosphate + Sulfate  (cytoplasm)